D-Alanine metabolism in Desulfovibrio fairfieldensis (metagenomic species pangenome msp_0295)
Subsystem of Gut microbiome atlas model msp_0295, a genome-scale metabolic model of Desulfovibrio fairfieldensis (metagenomic species pangenome msp_0295). It holds 3 reactions.
The model file names no subsystems; reactions are grouped by the subsystem or pathway that their identifiers have in BiGG, VMH, KEGG or MetaCyc, so a group may be only a fragment of its pathway.

1. L-Alanine racemase (rxn00283), EC 5.1.1.1
   L-Alanine ⇌ D-Alanine  (cytosol)

2. D-AlanineD-Alanine ligase (ADP-forming) (rxn00851), EC 6.3.2.4
   ATP + 2 D-Alanine → ADP + Phosphate + H+ + Ala-Ala  (cytosol)

3. D-Alanine:poly(ribitol phosphate) ligase (AMP-forming) (rxn06227), EC 6.1.1.13
   ATP + D-Alanine + (Ribitol phosphate)n ⇌ PPi + AMP + O-D-Alanyl-poly(ribitol phosphate)  (cytosol)